De Novo Triacylglycerol Biosynthesis TG(8:0/i-22:0/14:0) (PW164063)

Organism: Bos taurus
Category: Metabolic
Propagated by homology from PW038713

Description:
A triglyceride (TG, triacylglycerol, TAG, or triacylglyceride) is an ester derived from glycerol and three fatty acids. Triglycerides are the main constituents of body fat in humans and other animals, as well as vegetable fat. They are also present in the blood to enable the bidirectional transference of adipose fat and blood glucose from the liver, and are a major component of human skin oils. (Wikipedia) De novo biosynthesis of triglycerides is also known as the phosphatidic acid pathway, and it is mainly associated with the liver and adipose tissue. All membrane-localized enzymes are coloured dark green in the image. First, dihydroxyacetone phosphate (or glycerone phosphate) from glycolysis is used by the cytosolic enzyme glycerol-3-phosphate dehydrogenase [NAD(+)] to synthesize sn-glycerol 3-phosphate. Second, the mitochondrial outer membrane enzyme glycerol-3-phosphate acyltransferase esterifies an acyl-group to the sn-1 position of sn-glycerol 3-phosphate to form 1-acyl-sn-glycerol 3-phosphate (lysophosphatidic acid or LPA). The next three steps are localized to the endoplasmic reticulum membrane. The enzyme 1-acyl-sn-glycerol-3-phosphate acyltransferase converts LPA into phosphatidic acid (1,2-diacyl-sn-glycerol 3-phosphate) by esterifying an acyl-group to the sn-2 position of the glycerol backbone. Next, magnesium-dependent phosphatidate phosphatase catalyzes the conversion of phosphatidic acid into diacylglycerol. Last, the enzyme diacylglycerol O-acyltransferase synthesizes triacylglycerol from diacylglycerol and a fatty acyl-CoA.

Reactions among these elements:
1. Dihydroxyacetone phosphate + NADH => Glycerol 3-phosphate + NAD; catalysed by Glycerol-3-phosphate dehydrogenase [NAD(+)], cytoplasmic (GPD1)
2. Octanoyl-CoA + Glycerol 3-phosphate => Coenzyme A + LysoPA(8:0/0:0); catalysed by Glycerol-3-phosphate acyltransferase (GNPAT)
3. LysoPA(8:0/0:0) + Isodocosanoyl-CoA => Coenzyme A + PA(8:0/i-22:0); catalysed by 1-Acyl-sn-glycerol-3-phosphate acyltransferase (AGPAT1)
4. PA(8:0/i-22:0) + Water => DG(8:0/i-22:0/0:0) + Phosphate; catalysed by Phosphatidate phosphatase
5. DG(8:0/i-22:0/0:0) + Tetradecanoyl-CoA  => TG(8:0/i-22:0/14:0) + Coenzyme A; catalysed by Diacylglycerol O-acyltransferase

Proteins:
Glycerol-3-phosphate dehydrogenase [NAD(+)], cytoplasmic (GPD1, Q5EA88)

Metabolites:
Coenzyme A; DG(8:0/i-22:0/0:0); Dihydroxyacetone phosphate; Glycerol 3-phosphate; Hydrogen Ion; Isodocosanoyl-CoA; LysoPA(8:0/0:0); NAD; NADH; Octanoyl-CoA; PA(8:0/i-22:0); Phosphate; Tetradecanoyl-CoA ; TG(8:0/i-22:0/14:0); Water